Glycerophospholipid metabolism in Clostridium paraputrificum AGR2156
Subsystem of EMBL GEMs Clostridium paraputrificum AGR2156, a genome-scale metabolic model of Clostridium paraputrificum AGR2156. It holds 107 reactions and 13 genes.
The model file names no subsystems; reactions are grouped by the subsystem or pathway that their identifiers have in BiGG, VMH, KEGG or MetaCyc, so a group may be only a fragment of its pathway.

1. 2-acyl-glycerophospho-glycerol acyltransferase (n-C12:0)
   2-Acyl-sn-glycero-3-phosphoglycerol (n-C12:0) + ATP + Dodecanoate (n-C12:0) -> AMP + Phosphatidylglycerol (didodecanoyl, n-C12:0) + Diphosphate  (cytosol)

2. 2-acyl-glycerophospho-glycerol acyltransferase (n-C14:0)
   2-Acyl-sn-glycero-3-phosphoglycerol (n-C14:0) + ATP + Tetradecanoate (n-C14:0) -> AMP + Phosphatidylglycerol (ditetradecanoyl, n-C14:0) + Diphosphate  (cytosol)

3. 2-acyl-glycerophospho-glycerol acyltransferase (n-C16:0)
   2-Acyl-sn-glycero-3-phosphoglycerol (n-C16:0) + ATP + Hexadecanoate (n-C16:0) -> AMP + Phosphatidylglycerol (dihexadecanoyl, n-C16:0) + Diphosphate  (cytosol)

4. 2-acyl-glycerophospho-glycerol acyltransferase (n-C18:0)
   2-Acyl-sn-glycero-3-phosphoglycerol (n-C18:0) + ATP + Octadecanoate (n-C18:0) -> AMP + Phosphatidylglycerol (dioctadecanoyl, n-C18:0) + Diphosphate  (cytosol)

5. Acyl-(acyl carrier protein):phosphate acyltransferase (C14:1)
   H+ + Phosphate + Cis-tetradec-7-enoyl-[acyl-carrier protein] (n-C14:1) -> Acyl carrier protein + Tetradecanoyl-phosphate (n-C14:1)  (cytosol)

6. Acylphosphatase (C14:1)
   H2O + Tetradecanoyl-phosphate (n-C14:1) -> 2 H+ + Phosphate + Tetradecenoate (n-C14:1)  (cytosol)
   Genes: G594_RS0116790 [WP_027099609_1]

7. 2-acyl-glycerophospho-ethanolamine acyltransferase (n-C14:1)
   2-Acyl-sn-glycero-3-phosphoethanolamine (n-C14:1) + ATP + Tetradecenoate (n-C14:1) -> AMP + Phosphatidylethanolamine (ditetradec-7-enoyl, n-C14:1) + Diphosphate  (cytosol)

8. Glycerol-3-phosphate acyltransferase (C12:0), EC 2.3.1.15
   Dodecanoyl-ACP (n-C12:0ACP) + Glycerol 3-phosphate -> 1-dodecanoyl-sn-glycerol 3-phosphate + Acyl carrier protein  (cytosol)
   Genes: plsX [WP_027097510_1]

9. 1-tetradecanoyl-sn-glycerol 3-phosphate O-acyltransferase (n-C12:0), EC 2.3.1.51
   1-dodecanoyl-sn-glycerol 3-phosphate + Dodecanoyl-ACP (n-C12:0ACP) -> Acyl carrier protein + 1,2-didodecanoyl-sn-glycerol 3-phosphate  (cytosol)
   Genes: G594_RS0111730 [WP_027098763_1] or G594_RS0112970 [WP_027098978_1]

10. CDP-diacylglycerol synthetase (n-C12:0), EC 2.7.7.41
   CTP + H+ + 1,2-didodecanoyl-sn-glycerol 3-phosphate -> CDP-1,2-didodecanoylglycerol + Diphosphate  (cytosol)
   Genes: G594_RS0104840 [WP_027097546_1]

11. Phosphatidylglycerol synthase (n-C12:0), EC 2.7.8.5
   CDP-1,2-didodecanoylglycerol + Glycerol 3-phosphate -> CMP + H+ + Phosphatidylglycerophosphate (didodecanoyl, n-C12:0)  (cytosol)
   Genes: pgsA [WP_027097557_1]

12. Phosphatidylserine syntase (n-C12:0), EC 2.7.8.8
   CDP-1,2-didodecanoylglycerol + L-Serine -> CMP + H+ + Phosphatidylserine (didodecanoyl, n-C12:0)  (cytosol)
   Genes: pssA [WP_027098772_1]

13. Phosphatidylserine decarboxylase (n-C12:0), EC 4.1.1.65
   H+ + Phosphatidylserine (didodecanoyl, n-C12:0) -> CO2 + Phosphatidylethanolamine (didodecanoyl, n-C12:0)  (cytosol)
   Genes: G594_RS0110970 [WP_027098631_1]

14. Phosphatidate phosphatase (n-C12:0)
   H2O + 1,2-didodecanoyl-sn-glycerol 3-phosphate -> 1,2-Diacyl-sn-glycerol (didodecanoyl, n-C12:0) + Phosphate  (cytosol)

15. Diacylglycerol kinase (n-C12:0)
   1,2-Diacyl-sn-glycerol (didodecanoyl, n-C12:0) + ATP -> ADP + H+ + 1,2-didodecanoyl-sn-glycerol 3-phosphate  (cytosol)
   Genes: G594_RS0116675 [WP_027099586_1] or G594_RS19355 [WP_051196079_1]

16. Glycerol-3-phosphate acyltransferase (C14:0), EC 2.3.1.15
   Glycerol 3-phosphate + Myristoyl-ACP (n-C14:0ACP) -> 1-tetradecanoyl-sn-glycerol 3-phosphate + Acyl carrier protein  (cytosol)
   Genes: plsX [WP_027097510_1]

17. 1-tetradecanoyl-sn-glycerol 3-phosphate O-acyltransferase (n-C14:0), EC 2.3.1.51
   1-tetradecanoyl-sn-glycerol 3-phosphate + Myristoyl-ACP (n-C14:0ACP) -> Acyl carrier protein + 1,2-ditetradecanoyl-sn-glycerol 3-phosphate  (cytosol)
   Genes: G594_RS0111730 [WP_027098763_1] or G594_RS0112970 [WP_027098978_1]

18. CDP-diacylglycerol synthetase (n-C14:0), EC 2.7.7.41
   CTP + H+ + 1,2-ditetradecanoyl-sn-glycerol 3-phosphate -> CDP-1,2-ditetradecanoylglycerol + Diphosphate  (cytosol)
   Genes: G594_RS0104840 [WP_027097546_1]

19. Phosphatidylglycerol synthase (n-C14:0)
   CDP-1,2-ditetradecanoylglycerol + Glycerol 3-phosphate -> CMP + H+ + Phosphatidylglycerophosphate (ditetradecanoyl, n-C14:0)  (cytosol)
   Genes: pgsA [WP_027097557_1]

20. Phosphatidylserine syntase (n-C14:0)
   CDP-1,2-ditetradecanoylglycerol + L-Serine -> CMP + H+ + Phosphatidylserine (ditetradecanoyl, n-C14:0)  (cytosol)
   Genes: pssA [WP_027098772_1]

21. Phosphatidylserine decarboxylase (n-C14:0)
   H+ + Phosphatidylserine (ditetradecanoyl, n-C14:0) -> CO2 + Phosphatidylethanolamine (ditetradecanoyl, n-C14:0)  (cytosol)
   Genes: G594_RS0110970 [WP_027098631_1]

22. Phosphatidate phosphatase (n-C14:0)
   H2O + 1,2-ditetradecanoyl-sn-glycerol 3-phosphate -> 1,2-Diacyl-sn-glycerol (ditetradecanoyl, n-C14:0) + Phosphate  (cytosol)

23. Diacylglycerol kinase (n-C14:0)
   1,2-Diacyl-sn-glycerol (ditetradecanoyl, n-C14:0) + ATP -> ADP + H+ + 1,2-ditetradecanoyl-sn-glycerol 3-phosphate  (cytosol)
   Genes: G594_RS0116675 [WP_027099586_1] or G594_RS19355 [WP_051196079_1]

24. Glycerol-3-phosphate acyltransferase (C16:0), EC 2.3.1.15
   Glycerol 3-phosphate + Palmitoyl-ACP (n-C16:0ACP) -> 1-hexadecanoyl-sn-glycerol 3-phosphate + Acyl carrier protein  (cytosol)
   Genes: plsX [WP_027097510_1]

25. 1-hexadecanoyl-sn-glycerol 3-phosphate O-acyltransferase (n-C16:0), EC 2.3.1.51
   1-hexadecanoyl-sn-glycerol 3-phosphate + Palmitoyl-ACP (n-C16:0ACP) -> Acyl carrier protein + 1,2-dihexadecanoyl-sn-glycerol 3-phosphate  (cytosol)
   Genes: G594_RS0111730 [WP_027098763_1] or G594_RS0112970 [WP_027098978_1]

26. CDP-diacylglycerol synthetase (n-C16:0), EC 2.7.7.41
   CTP + H+ + 1,2-dihexadecanoyl-sn-glycerol 3-phosphate -> CDP-1,2-dihexadecanoylglycerol + Diphosphate  (cytosol)
   Genes: G594_RS0104840 [WP_027097546_1]

27. Phosphatidylglycerol synthase (n-C16:0), EC 2.7.8.5
   CDP-1,2-dihexadecanoylglycerol + Glycerol 3-phosphate -> CMP + H+ + Phosphatidylglycerophosphate (dihexadecanoyl, n-C16:0)  (cytosol)
   Genes: pgsA [WP_027097557_1]

28. Phosphatidylserine syntase (n-C16:0), EC 2.7.8.8
   CDP-1,2-dihexadecanoylglycerol + L-Serine -> CMP + H+ + Phosphatidylserine (dihexadecanoyl, n-C16:0)  (cytosol)
   Genes: pssA [WP_027098772_1]

29. Phosphatidylserine decarboxylase (n-C16:0), EC 4.1.1.65
   H+ + Phosphatidylserine (dihexadecanoyl, n-C16:0) -> CO2 + Phosphatidylethanolamine (dihexadecanoyl, n-C16:0)  (cytosol)
   Genes: G594_RS0110970 [WP_027098631_1]

30. Phosphatidate phosphatase (n-C16:0), EC 3.1.3.4
   H2O + 1,2-dihexadecanoyl-sn-glycerol 3-phosphate -> 1,2-Diacyl-sn-glycerol (dihexadecanoyl, n-C16:0) + Phosphate  (cytosol)

31. Diacylglycerol kinase (n-C16:0), EC 2.7.1.107
   1,2-Diacyl-sn-glycerol (dihexadecanoyl, n-C16:0) + ATP -> ADP + H+ + 1,2-dihexadecanoyl-sn-glycerol 3-phosphate  (cytosol)
   Genes: G594_RS0116675 [WP_027099586_1] or G594_RS19355 [WP_051196079_1]

32. Glycerol-3-phosphate acyltransferase (C16:1), EC 2.3.1.15
   Glycerol 3-phosphate + Cis-hexadec-9-enoyl-[acyl-carrier protein] (n-C16:1) -> 1-hexadec-9-enoyl-sn-glycerol 3-phosphate + Acyl carrier protein  (cytosol)
   Genes: plsX [WP_027097510_1]

33. 1-hexadec-7-enoyl-sn-glycerol 3-phosphate O-acyltransferase (n-C16:1), EC 2.3.1.51
   1-hexadec-9-enoyl-sn-glycerol 3-phosphate + Cis-hexadec-9-enoyl-[acyl-carrier protein] (n-C16:1) -> Acyl carrier protein + 1,2-dihexadec-9-enoyl-sn-glycerol 3-phosphate  (cytosol)
   Genes: G594_RS0111730 [WP_027098763_1] or G594_RS0112970 [WP_027098978_1]

34. CDP-diacylglycerol synthetase (n-C16:1), EC 2.7.7.41
   CTP + H+ + 1,2-dihexadec-9-enoyl-sn-glycerol 3-phosphate -> CDP-1,2-dihexadec-9-enoylglycerol + Diphosphate  (cytosol)
   Genes: G594_RS0104840 [WP_027097546_1]

35. Phosphatidylglycerol synthase (n-C16:1), EC 2.7.8.5
   CDP-1,2-dihexadec-9-enoylglycerol + Glycerol 3-phosphate -> CMP + H+ + Phosphatidylglycerophosphate (dihexadec-9-enoyl, n-C16:1)  (cytosol)
   Genes: pgsA [WP_027097557_1]

36. Phosphatidylglycerol phosphate phosphatase (n-C16:1), EC 3.1.3.27
   H2O + Phosphatidylglycerophosphate (dihexadec-9-enoyl, n-C16:1) -> Phosphatidylglycerol (dihexadec-9-enoyl, n-C16:1) + Phosphate  (cytosol)

37. Phosphatidylserine syntase (n-C16:1), EC 2.7.8.8
   CDP-1,2-dihexadec-9-enoylglycerol + L-Serine -> CMP + H+ + Phosphatidylserine (dihexadec-9-enoyl, n-C16:1)  (cytosol)
   Genes: pssA [WP_027098772_1]

38. Phosphatidylserine decarboxylase (n-C16:1), EC 4.1.1.65
   H+ + Phosphatidylserine (dihexadec-9-enoyl, n-C16:1) -> CO2 + Phosphatidylethanolamine (dihexadec-9enoyl, n-C16:1)  (cytosol)
   Genes: G594_RS0110970 [WP_027098631_1]

39. Phosphatidate phosphatase (n-C16:1)
   H2O + 1,2-dihexadec-9-enoyl-sn-glycerol 3-phosphate -> 1,2-Diacyl-sn-glycerol (dihexadec-9-enoyl, n-C16:1) + Phosphate  (cytosol)

40. Diacylglycerol kinase (n-C16:1)
   1,2-Diacyl-sn-glycerol (dihexadec-9-enoyl, n-C16:1) + ATP -> ADP + H+ + 1,2-dihexadec-9-enoyl-sn-glycerol 3-phosphate  (cytosol)
   Genes: G594_RS0116675 [WP_027099586_1] or G594_RS19355 [WP_051196079_1]

41. Glycerol-3-phosphate acyltransferase (C18:0), EC 2.3.1.15
   Glycerol 3-phosphate + Octadecanoyl-ACP (n-C18:0ACP) -> 1-octadecanoyl-sn-glycerol 3-phosphate + Acyl carrier protein  (cytosol)
   Genes: plsX [WP_027097510_1]

42. 1-octadecanoyl-sn-glycerol 3-phosphate O-acyltransferase (n-C18:0), EC 2.3.1.51
   1-octadecanoyl-sn-glycerol 3-phosphate + Octadecanoyl-ACP (n-C18:0ACP) -> Acyl carrier protein + 1,2-dioctadecanoyl-sn-glycerol 3-phosphate  (cytosol)
   Genes: G594_RS0111730 [WP_027098763_1] or G594_RS0112970 [WP_027098978_1]

43. CDP-diacylglycerol synthetase (n-C18:0), EC 2.7.7.41
   CTP + H+ + 1,2-dioctadecanoyl-sn-glycerol 3-phosphate -> CDP-1,2-dioctadecanoylglycerol + Diphosphate  (cytosol)
   Genes: G594_RS0104840 [WP_027097546_1]

44. Phosphatidylglycerol synthase (n-C18:0), EC 2.7.8.5
   CDP-1,2-dioctadecanoylglycerol + Glycerol 3-phosphate -> CMP + H+ + Phosphatidylglycerophosphate (dioctadecanoyl, n-C18:0)  (cytosol)
   Genes: pgsA [WP_027097557_1]

45. Phosphatidylserine syntase (n-C18:0), EC 2.7.8.8
   CDP-1,2-dioctadecanoylglycerol + L-Serine -> CMP + H+ + Phosphatidylserine (dioctadecanoyl, n-C18:0)  (cytosol)
   Genes: pssA [WP_027098772_1]

46. Phosphatidylserine decarboxylase (n-C18:0), EC 4.1.1.65
   H+ + Phosphatidylserine (dioctadecanoyl, n-C18:0) -> CO2 + Phosphatidylethanolamine (dioctadecanoyl, n-C18:0)  (cytosol)
   Genes: G594_RS0110970 [WP_027098631_1]

47. Phosphatidate phosphatase (n-C18:0)
   H2O + 1,2-dioctadecanoyl-sn-glycerol 3-phosphate -> 1,2-Diacyl-sn-glycerol (dioctadecanoyl, n-C18:0) + Phosphate  (cytosol)

48. Diacylglycerol kinase (n-C18:0)
   1,2-Diacyl-sn-glycerol (dioctadecanoyl, n-C18:0) + ATP -> ADP + H+ + 1,2-dioctadecanoyl-sn-glycerol 3-phosphate  (cytosol)
   Genes: G594_RS0116675 [WP_027099586_1] or G594_RS19355 [WP_051196079_1]

49. Glycerol-3-phosphate acyltransferase (C18:1), EC 2.3.1.15
   Glycerol 3-phosphate + Cis-octadec-11-enoyl-[acyl-carrier protein] (n-C18:1) -> 1-octadec-11-enoyl-sn-glycerol 3-phosphate + Acyl carrier protein  (cytosol)
   Genes: plsX [WP_027097510_1]

50. 1-octadec-7-enoyl-sn-glycerol 3-phosphate O-acyltransferase (n-C18:1), EC 2.3.1.51
   1-octadec-11-enoyl-sn-glycerol 3-phosphate + Cis-octadec-11-enoyl-[acyl-carrier protein] (n-C18:1) -> Acyl carrier protein + 1,2-dioctadec-11-enoyl-sn-glycerol 3-phosphate  (cytosol)
   Genes: G594_RS0111730 [WP_027098763_1] or G594_RS0112970 [WP_027098978_1]

51. CDP-diacylglycerol synthetase (n-C18:1), EC 2.7.7.41
   CTP + H+ + 1,2-dioctadec-11-enoyl-sn-glycerol 3-phosphate -> CDP-1,2-dioctadec-11-enoylglycerol + Diphosphate  (cytosol)
   Genes: G594_RS0104840 [WP_027097546_1]

52. Phosphatidylglycerol synthase (n-C18:1), EC 2.7.8.5
   CDP-1,2-dioctadec-11-enoylglycerol + Glycerol 3-phosphate -> CMP + H+ + Phosphatidylglycerophosphate (dioctadec-11-enoyl, n-C18:1)  (cytosol)
   Genes: pgsA [WP_027097557_1]

53. Phosphatidylglycerol phosphate phosphatase (n-C18:1), EC 3.1.3.27
   H2O + Phosphatidylglycerophosphate (dioctadec-11-enoyl, n-C18:1) -> Phosphatidylglycerol (dioctadec-11-enoyl, n-C18:1) + Phosphate  (cytosol)

54. Phosphatidylserine syntase (n-C18:1), EC 2.7.8.8
   CDP-1,2-dioctadec-11-enoylglycerol + L-Serine -> CMP + H+ + Phosphatidylserine (dioctadec-11-enoyl, n-C18:1)  (cytosol)
   Genes: pssA [WP_027098772_1]

55. Phosphatidylserine decarboxylase (n-C18:1), EC 4.1.1.65
   H+ + Phosphatidylserine (dioctadec-11-enoyl, n-C18:1) -> CO2 + Phosphatidylethanolamine (dioctadec-11-enoyl, n-C18:1)  (cytosol)
   Genes: G594_RS0110970 [WP_027098631_1]

56. Phosphatidate phosphatase (n-C18:1)
   H2O + 1,2-dioctadec-11-enoyl-sn-glycerol 3-phosphate -> 1,2-Diacyl-sn-glycerol (dioctadec-11-enoyl, n-C18:1) + Phosphate  (cytosol)

57. Diacylglycerol kinase (n-C18:1)
   1,2-Diacyl-sn-glycerol (dioctadec-11-enoyl, n-C18:1) + ATP -> ADP + H+ + 1,2-dioctadec-11-enoyl-sn-glycerol 3-phosphate  (cytosol)
   Genes: G594_RS0116675 [WP_027099586_1] or G594_RS19355 [WP_051196079_1]

58. Glycerol-3-phosphate dehydrogenase (NAD), EC 1.1.1.94
   Glycerol 3-phosphate + NAD+ <-> Dihydroxyacetone phosphate + H+ + NADH  (cytosol)
   Genes: G594_RS0111060 [WP_027098644_1] or G594_RS0115960 [WP_027099453_1]

59. Phosphatidylglycerol phosphate phosphatase (periplasm, n-C14:0), EC 3.1.3.27
   H2O + Phosphatidylglycerophosphate (didodecanoyl, n-C12:0) -> Phosphatidylglycerol (didodecanoyl, n-C12:0) + Phosphate  (periplasm)

60. Phospholipase A1 (phosphatidylglycerol, n-C12:0) (periplasm)
   H2O + Phosphatidylglycerol (didodecanoyl, n-C12:0) -> 2-Acyl-sn-glycero-3-phosphoglycerol (n-C12:0) + Dodecanoate (n-C12:0) + H+  (periplasm)

61. Phospholipase A2 (phosphatidylglycerol, n-C12:0) (periplasm)
   H2O + Phosphatidylglycerol (didodecanoyl, n-C12:0) -> 1-Acyl-sn-glycero-3-phosphoglycerol (n-C12:0) + Dodecanoate (n-C12:0) + H+  (periplasm)

62. Lysophospholipase L1 (2-acylglycerophosphoglycerol, n-C12:0) (periplasm)
   1-Acyl-sn-glycero-3-phosphoglycerol (n-C12:0) + H2O -> Dodecanoate (n-C12:0) + Glycerophosphoglycerol + H+  (periplasm)
   Genes: G594_RS0117965 [WP_027099811_1]

63. Phosphatidylglycerol phosphate phosphatase (periplasm, n-C14:0)
   H2O + Phosphatidylglycerophosphate (ditetradecanoyl, n-C14:0) -> Phosphatidylglycerol (ditetradecanoyl, n-C14:0) + Phosphate  (periplasm)

64. Phospholipase A1 (phosphatidylglycerol, n-C14:0) (periplasm)
   H2O + Phosphatidylglycerol (ditetradecanoyl, n-C14:0) -> 2-Acyl-sn-glycero-3-phosphoglycerol (n-C14:0) + H+ + Tetradecanoate (n-C14:0)  (periplasm)

65. Phospholipase A2 (phosphatidylglycerol, n-C14:0) (periplasm)
   H2O + Phosphatidylglycerol (ditetradecanoyl, n-C14:0) -> 1-Acyl-sn-glycero-3-phosphoglycerol (n-C14:0) + H+ + Tetradecanoate (n-C14:0)  (periplasm)

66. Lysophospholipase L1 (2-acylglycerophosphoglycerol, n-C14:0) (periplasm)
   1-Acyl-sn-glycero-3-phosphoglycerol (n-C14:0) + H2O -> Glycerophosphoglycerol + H+ + Tetradecanoate (n-C14:0)  (periplasm)
   Genes: G594_RS0117965 [WP_027099811_1]

67. Phosphatidylglycerol phosphate phosphatase (periplasm, n-C16:0), EC 3.1.3.27
   H2O + Phosphatidylglycerophosphate (dihexadecanoyl, n-C16:0) -> Phosphatidylglycerol (dihexadecanoyl, n-C16:0) + Phosphate  (periplasm)

68. Phospholipase A1 (phosphatidylglycerol, n-C16:0) (periplasm)
   H2O + Phosphatidylglycerol (dihexadecanoyl, n-C16:0) -> 2-Acyl-sn-glycero-3-phosphoglycerol (n-C16:0) + H+ + Hexadecanoate (n-C16:0)  (periplasm)

69. Phospholipase A2 (phosphatidylglycerol, n-C16:0) (periplasm)
   H2O + Phosphatidylglycerol (dihexadecanoyl, n-C16:0) -> 1-Acyl-sn-glycero-3-phosphoglycerol (n-C16:0) + H+ + Hexadecanoate (n-C16:0)  (periplasm)

70. Lysophospholipase L1 (2-acylglycerophosphoglycerol, n-C16:0) (periplasm)
   1-Acyl-sn-glycero-3-phosphoglycerol (n-C16:0) + H2O -> Glycerophosphoglycerol + H+ + Hexadecanoate (n-C16:0)  (periplasm)
   Genes: G594_RS0117965 [WP_027099811_1]

71. Phosphatidylglycerol phosphate phosphatase (periplasm, n-C16:1), EC 3.1.3.27
   H2O + Phosphatidylglycerophosphate (dihexadec-9-enoyl, n-C16:1) -> Phosphatidylglycerol (dihexadec-9-enoyl, n-C16:1) + Phosphate  (periplasm)

72. Cardiolipin synthase (periplasmic, n-C16:1)
   2 Phosphatidylglycerol (dihexadec-9-enoyl, n-C16:1) <-> Cardiolipin (tetrahexadec-9-enoyl, n-C16:1) + Glycerol  (periplasm)

73. Cardiolipin hydrolase (periplasm, n-C16:1)
   Cardiolipin (tetrahexadec-9-enoyl, n-C16:1) + H2O -> H+ + 1,2-dihexadec-9-enoyl-sn-glycerol 3-phosphate + Phosphatidylglycerol (dihexadec-9-enoyl, n-C16:1)  (periplasm)

74. Phosphatidate phosphatase (periplasmic, n-C16:1)
   H2O + 1,2-dihexadec-9-enoyl-sn-glycerol 3-phosphate -> 1,2-Diacyl-sn-glycerol (dihexadec-9-enoyl, n-C16:1) + Phosphate  (periplasm)

75. Phospholipase A2 (phosphatidate, n-C16:1) (periplasm)
   H2O + 1,2-dihexadec-9-enoyl-sn-glycerol 3-phosphate -> 1-hexadec-9-enoyl-sn-glycerol 3-phosphate + H+ + Hexadecenoate (n-C16:1)  (periplasm)

76. Lysophospholipase L1 (2-acylglycerophosphotidate, n-C16:1) (periplasm)
   1-hexadec-9-enoyl-sn-glycerol 3-phosphate + H2O -> Glycerol 3-phosphate + H+ + Hexadecenoate (n-C16:1)  (periplasm)
   Genes: G594_RS0117965 [WP_027099811_1]

77. Phospholipase A2 (phosphatidylglycerol, n-C16:1) (periplasm)
   H2O + Phosphatidylglycerol (dihexadec-9-enoyl, n-C16:1) -> 1-Acyl-sn-glycero-3-phosphoglycerol (n-C16:1) + H+ + Hexadecenoate (n-C16:1)  (periplasm)

78. Lysophospholipase L1 (2-acylglycerophosphoglycerol, n-C16:1) (periplasm)
   1-Acyl-sn-glycero-3-phosphoglycerol (n-C16:1) + H2O -> Glycerophosphoglycerol + H+ + Hexadecenoate (n-C16:1)  (periplasm)
   Genes: G594_RS0117965 [WP_027099811_1]

79. Cardiolipin synthase (periplasmic, n-C18:1)
   2 Phosphatidylglycerol (dioctadec-11-enoyl, n-C18:1) <-> Cardiolipin (tetraoctadec-11-enoyl, n-C18:1) + Glycerol  (periplasm)

80. Cardiolipin hydrolase (periplasm, n-C18:1)
   Cardiolipin (tetraoctadec-11-enoyl, n-C18:1) + H2O -> H+ + 1,2-dioctadec-11-enoyl-sn-glycerol 3-phosphate + Phosphatidylglycerol (dioctadec-11-enoyl, n-C18:1)  (periplasm)

81. Phosphatidate phosphatase (periplasmic, n-C18:1)
   H2O + 1,2-dioctadec-11-enoyl-sn-glycerol 3-phosphate -> 1,2-Diacyl-sn-glycerol (dioctadec-11-enoyl, n-C18:1) + Phosphate  (periplasm)

82. Phosphatidylglycerol phosphate phosphatase (periplasm, n-C18:0), EC 3.1.3.27
   H2O + Phosphatidylglycerophosphate (dioctadecanoyl, n-C18:0) -> Phosphatidylglycerol (dioctadecanoyl, n-C18:0) + Phosphate  (periplasm)

83. Phospholipase A1 (phosphatidylglycerol, n-C18:0) (periplasm)
   H2O + Phosphatidylglycerol (dioctadecanoyl, n-C18:0) -> 2-Acyl-sn-glycero-3-phosphoglycerol (n-C18:0) + H+ + Octadecanoate (n-C18:0)  (periplasm)

84. Phospholipase A2 (phosphatidylglycerol, n-C18:0) (periplasm)
   H2O + Phosphatidylglycerol (dioctadecanoyl, n-C18:0) -> 1-Acyl-sn-glycero-3-phosphoglycerol (n-C18:0) + H+ + Octadecanoate (n-C18:0)  (periplasm)

85. Lysophospholipase L1 (2-acylglycerophosphoglycerol, n-C18:0) (periplasm)
   1-Acyl-sn-glycero-3-phosphoglycerol (n-C18:0) + H2O -> Glycerophosphoglycerol + H+ + Octadecanoate (n-C18:0)  (periplasm)
   Genes: G594_RS0117965 [WP_027099811_1]

86. Phosphatidylglycerol phosphate phosphatase (periplasm, n-C18:1), EC 3.1.3.27
   H2O + Phosphatidylglycerophosphate (dioctadec-11-enoyl, n-C18:1) -> Phosphatidylglycerol (dioctadec-11-enoyl, n-C18:1) + Phosphate  (periplasm)

87. Phospholipase A1 (phosphatidylethanolamine, n-C14:1) (periplasm)
   H2O + Phosphatidylethanolamine (ditetradec-7-enoyl, n-C14:1) -> 2-Acyl-sn-glycero-3-phosphoethanolamine (n-C14:1) + H+ + Tetradecenoate (n-C14:1)  (periplasm)

88. Phospholipase A2 (phosphatidate, n-C12:0) (periplasm), EC 3.1.1.4
   H2O + 1,2-didodecanoyl-sn-glycerol 3-phosphate -> 1-dodecanoyl-sn-glycerol 3-phosphate + Dodecanoate (n-C12:0) + H+  (periplasm)

89. Lysophospholipase L1 (2-acylglycerophosphotidate, n-C12:0) (periplasm), EC 3.1.1.5
   1-dodecanoyl-sn-glycerol 3-phosphate + H2O -> Dodecanoate (n-C12:0) + Glycerol 3-phosphate + H+  (periplasm)
   Genes: G594_RS0117965 [WP_027099811_1]

90. Phospholipase A2 (phosphatidate, n-C14:0) (periplasm), EC 3.1.1.4
   H2O + 1,2-ditetradecanoyl-sn-glycerol 3-phosphate -> 1-tetradecanoyl-sn-glycerol 3-phosphate + H+ + Tetradecanoate (n-C14:0)  (periplasm)

91. Lysophospholipase L1 (2-acylglycerophosphotidate, n-C14:0) (periplasm), EC 3.1.1.5
   1-tetradecanoyl-sn-glycerol 3-phosphate + H2O -> Glycerol 3-phosphate + H+ + Tetradecanoate (n-C14:0)  (periplasm)
   Genes: G594_RS0117965 [WP_027099811_1]

92. Phospholipase A2 (phosphatidate, n-C16:0) (periplasm), EC 3.1.1.4
   H2O + 1,2-dihexadecanoyl-sn-glycerol 3-phosphate -> 1-hexadecanoyl-sn-glycerol 3-phosphate + H+ + Hexadecanoate (n-C16:0)  (periplasm)

93. Lysophospholipase L1 (2-acylglycerophosphotidate, n-C16:0) (periplasm), EC 3.1.1.5
   1-hexadecanoyl-sn-glycerol 3-phosphate + H2O -> Glycerol 3-phosphate + H+ + Hexadecanoate (n-C16:0)  (periplasm)
   Genes: G594_RS0117965 [WP_027099811_1]

94. Phospholipase A2 (phosphatidate, n-C18:0) (periplasm), EC 3.1.1.4
   H2O + 1,2-dioctadecanoyl-sn-glycerol 3-phosphate -> 1-octadecanoyl-sn-glycerol 3-phosphate + H+ + Octadecanoate (n-C18:0)  (periplasm)

95. Lysophospholipase L1 (2-acylglycerophosphotidate, n-C18:0) (periplasm), EC 3.1.1.5
   1-octadecanoyl-sn-glycerol 3-phosphate + H2O -> Glycerol 3-phosphate + H+ + Octadecanoate (n-C18:0)  (periplasm)
   Genes: G594_RS0117965 [WP_027099811_1]

96. Phospholipase A2 (phosphatidylethanolamine, n-C12:0) (periplasm)
   H2O + Phosphatidylethanolamine (didodecanoyl, n-C12:0) -> 1-Acyl-sn-glycero-3-phosphoethanolamine (n-C12:0) + Dodecanoate (n-C12:0) + H+  (periplasm)

97. Lysophospholipase L1 (2-acylglycerophosphoethanolamine, n-C12:0) (periplasm)
   1-Acyl-sn-glycero-3-phosphoethanolamine (n-C12:0) + H2O -> Dodecanoate (n-C12:0) + Sn-Glycero-3-phosphoethanolamine + H+  (periplasm)
   Genes: G594_RS0117965 [WP_027099811_1]

98. Phospholipase A2 (phosphatidylethanolamine, n-C14:0) (periplasm)
   H2O + Phosphatidylethanolamine (ditetradecanoyl, n-C14:0) -> 1-Acyl-sn-glycero-3-phosphoethanolamine (n-C14:0) + H+ + Tetradecanoate (n-C14:0)  (periplasm)

99. Lysophospholipase L1 (2-acylglycerophosphoethanolamine, n-C14:0) (periplasm)
   1-Acyl-sn-glycero-3-phosphoethanolamine (n-C14:0) + H2O -> Sn-Glycero-3-phosphoethanolamine + H+ + Tetradecanoate (n-C14:0)  (periplasm)
   Genes: G594_RS0117965 [WP_027099811_1]

100. Phospholipase A2 (phosphatidylethanolamine, n-C16:0) (periplasm)
   H2O + Phosphatidylethanolamine (dihexadecanoyl, n-C16:0) -> 1-Acyl-sn-glycero-3-phosphoethanolamine (n-C16:0) + H+ + Hexadecanoate (n-C16:0)  (periplasm)

101. Lysophospholipase L1 (2-acylglycerophosphoethanolamine, n-C16:0) (periplasm)
   1-Acyl-sn-glycero-3-phosphoethanolamine (n-C16:0) + H2O -> Sn-Glycero-3-phosphoethanolamine + H+ + Hexadecanoate (n-C16:0)  (periplasm)
   Genes: G594_RS0117965 [WP_027099811_1]

102. Phospholipase A2 (phosphatidylethanolamine, n-C16:1) (periplasm)
   H2O + Phosphatidylethanolamine (dihexadec-9enoyl, n-C16:1) -> 1-Acyl-sn-glycero-3-phosphoethanolamine (n-C16:1) + H+ + Hexadecenoate (n-C16:1)  (periplasm)

103. Lysophospholipase L1 (2-acylglycerophosphoethanolamine, n-C16:1) (periplasm)
   1-Acyl-sn-glycero-3-phosphoethanolamine (n-C16:1) + H2O -> Sn-Glycero-3-phosphoethanolamine + H+ + Hexadecenoate (n-C16:1)  (periplasm)
   Genes: G594_RS0117965 [WP_027099811_1]

104. Phospholipase A2 (phosphatidylethanolamine, n-C18:0) (periplasm)
   H2O + Phosphatidylethanolamine (dioctadecanoyl, n-C18:0) -> 1-Acyl-sn-glycero-3-phosphoethanolamine (n-C18:0) + H+ + Octadecanoate (n-C18:0)  (periplasm)

105. Lysophospholipase L1 (2-acylglycerophosphoethanolamine, n-C18:0) (periplasm)
   1-Acyl-sn-glycero-3-phosphoethanolamine (n-C18:0) + H2O -> Sn-Glycero-3-phosphoethanolamine + H+ + Octadecanoate (n-C18:0)  (periplasm)
   Genes: G594_RS0117965 [WP_027099811_1]

106. Phospholipase A2 (phosphatidylethanolamine, n-C18:1) (periplasm)
   H2O + Phosphatidylethanolamine (dioctadec-11-enoyl, n-C18:1) -> 1-Acyl-sn-glycero-3-phosphoethanolamine (n-C18:1) + H+ + Octadecenoate (n-C18:1)  (periplasm)

107. Lysophospholipase L1 (2-acylglycerophosphoethanolamine, n-C18:1) (periplasm)
   1-Acyl-sn-glycero-3-phosphoethanolamine (n-C18:1) + H2O -> Sn-Glycero-3-phosphoethanolamine + H+ + Octadecenoate (n-C18:1)  (periplasm)
   Genes: G594_RS0117965 [WP_027099811_1]

Genes: G594_RS0111730, G594_RS0112970, G594_RS0116790, G594_RS0116675, G594_RS19355, G594_RS0104840, plsX, G594_RS0111060, G594_RS0115960, G594_RS0117965, pgsA, G594_RS0110970, pssA